One subsystem of output_orthofinder_from_IAI1 (PaulineGHG/aucomana), a genome-scale metabolic model of an organism or community that the file does not name: 6 reactions and 5 genes.

1. NADH pyrophosphatase
   NAD+ + H2O -> AMP + β-nicotinamide D-ribonucleotide + 2 H+  (cytosol)
   Genes: LF82_1530

2. nicotinamidase/pyrazinamidase
   nicotinamide + H2O -> ammonium + nicotinate  (cytosol)
   Genes: LF82_1676

3. nicotinate phosphoribosyltransferase
   nicotinate + ATP + 5-phospho-α-D-ribose 1-diphosphate + H2O -> β-nicotinate D-ribonucleotide + diphosphate + ADP + phosphate  (cytosol)
   Genes: LF82_1677

4. nicotinic acid mononucleotide adenylyltransferase, NAD(P)-dependent
   β-nicotinate D-ribonucleotide + ATP + H+ -> diphosphate + nicotinate adenine dinucleotide  (cytosol)
   Genes: LF82_1435

5. NAD synthetase, NH3/glutamine-dependent
   ATP + L-glutamine + nicotinate adenine dinucleotide + H2O -> H+ + L-glutamate + AMP + diphosphate + NAD+  (cytosol)
   Genes: LF82_1436

6. NAD synthetase, NH3/glutamine-dependent
   nicotinate adenine dinucleotide + ammonium + ATP -> H+ + AMP + diphosphate + NAD+  (cytosol)
   Genes: LF82_1436

Subsystem: NAD salvage pathway I (PNC VI cycle)